Peptide metabolism in Enterococcus faecalis ERV63
Subsystem of AGORA2 Enterococcus faecalis ERV63, a genome-scale metabolic model of Enterococcus faecalis ERV63, version 2.01. It holds 18 reactions and 2 genes.

1. Hydrolysis of L-alanyl-L-aspartate (ALAASP1c), EC 3.4.11.23
   L-alanyl-L-aspartate + H2O <=> L-alanine + L-aspartate  (cytosol)
   Genes: HMPREF1336_RS12665 or HMPREF1336_RS18940

2. Hydrolysis of L-alanyl-L-glutamine (ALAGLN1c), EC 3.4.11.23
   L-alanyl-L-glutamine + H2O <=> L-alanine + L-glutamine  (cytosol)
   Genes: HMPREF1336_RS12665 or HMPREF1336_RS18940

3. Hydrolysis of L-alanyl-L-glutamate (ALAGLU1c), EC 3.4.11.23
   L-alanyl-L-glutamate + H2O <=> L-alanine + L-glutamate  (cytosol)
   Genes: HMPREF1336_RS12665 or HMPREF1336_RS18940

4. Hydrolysis of L-alanylglycine (ALAGLY1c), EC 3.4.11.23
   L-alanylglycine + H2O <=> L-alanine + Glycine  (cytosol)
   Genes: HMPREF1336_RS12665 or HMPREF1336_RS18940

5. Hydrolysis of L-alanyl-L-histidine (ALAHIS1c), EC 3.4.11.23
   L-alanyl-L-histidine + H2O <=> L-alanine + L-histidine  (cytosol)
   Genes: HMPREF1336_RS12665 or HMPREF1336_RS18940

6. Hydrolysis of L-alanyl-L-leucine (ALALEU1c), EC 3.4.11.23
   L-alanyl-L-leucine + H2O <=> L-alanine + L-leucine  (cytosol)
   Genes: HMPREF1336_RS12665 or HMPREF1336_RS18940

7. Hydrolysis of L-alanyl-L-threonine (ALATHR1c), EC 3.4.11.23
   L-alanyl-L-threonine + H2O <=> L-alanine + L-threonine  (cytosol)
   Genes: HMPREF1336_RS12665 or HMPREF1336_RS18940

8. Hydrolysis of L-methionyl-L-alanine (METALA1c), EC 3.4.11.23
   H2O + L-methionyl-L-alanine <=> L-alanine + L-methionine  (cytosol)
   Genes: HMPREF1336_RS12665 or HMPREF1336_RS18940

9. Hydrolysis of Glycyl-L-methionine (GLYMET1c), EC 3.4.11.23
   Glycyl-L-methionine + H2O <=> Glycine + L-methionine  (cytosol)
   Genes: HMPREF1336_RS12665 or HMPREF1336_RS18940

10. Hydrolysis of Glycyl-L-asparagine (GLYASN1c), EC 3.4.11.23
   Glycyl-L-asparagine + H2O <=> L-asparagine + Glycine  (cytosol)
   Genes: HMPREF1336_RS12665 or HMPREF1336_RS18940

11. Hydrolysis of Glycyl-L-aspartate (GLYASP1c), EC 3.4.11.23
   Glycyl-L-aspartate + H2O <=> L-aspartate + Glycine  (cytosol)
   Genes: HMPREF1336_RS12665 or HMPREF1336_RS18940

12. Hydrolysis of Glycyl-L-glutamine (GLYGLN1c), EC 3.4.11.23
   Glycyl-L-glutamine + H2O <=> L-glutamine + Glycine  (cytosol)
   Genes: HMPREF1336_RS12665 or HMPREF1336_RS18940

13. Hydrolysis of Glycyl-L-glutamate (GLYGLU1c), EC 3.4.11.23
   Glycyl-L-glutamate + H2O <=> L-glutamate + Glycine  (cytosol)
   Genes: HMPREF1336_RS12665 or HMPREF1336_RS18940

14. Hydrolysis of Glycylleucine (GLYLEUHYDROc), EC 3.4.11.2
   Glycylleucine + H2O <=> Glycine + L-leucine  (cytosol)
   Genes: HMPREF1336_RS12665 or HMPREF1336_RS18940

15. Hydrolysis of Glycylphenylalanine (GLYPHEHYc), EC 3.4.11.2
   Glycylphenylalanine + H2O <=> Glycine + L-phenylalanine  (cytosol)
   Genes: HMPREF1336_RS12665 or HMPREF1336_RS18940

16. Hydrolysis of Prolylglycine (GLYPROPRO1c), EC 3.4.13.18
   Glycylproline + H2O <=> Glycine + L-proline  (cytosol)
   Genes: HMPREF1336_RS12665 or HMPREF1336_RS18940

17. Hydrolysis of Glycyl-L-tyrosine (GLYTYR1c), EC 3.4.11.23
   Glycyl-L-tyrosine + H2O <=> Glycine + L-tyrosine  (cytosol)
   Genes: HMPREF1336_RS12665 or HMPREF1336_RS18940

18. Gly-Cys aminopeptidase (AMPTASEGC)
   Gly-Cys + H2O => L-cysteine + Glycine  (cytosol)
   Genes: HMPREF1336_RS12665 or HMPREF1336_RS18940